Pyruvate metabolism - Helicobacter pylori 35A
KEGG pathway hpo00620
Organism: Helicobacter pylori 35A (Prokaryotes > Bacteria > Campylobacterota > Helicobacter)
Projected from a reference pathway through KEGG orthologs, so not all of it need apply to this organism.
Class: Metabolism > Carbohydrate metabolism

Phosphate acetyltransferase-acetate kinase pathway, acetyl-CoA => acetate (module M00579, complete in this genome):
Step 1: Acetyl-CoA <=> Acetyl phosphate. Acetyl-CoA + Orthophosphate <=> CoA + Acetyl phosphate (R00230, EC 2.3.1.8). Catalysed by phosphate acetyltransferase: pta (HMPREF4655_21138).
Step 2: Acetyl phosphate <=> Acetate. ATP + Acetate <=> ADP + Acetyl phosphate (R00315, EC 2.7.2.1). Catalysed by acetate kinase: ackA (HMPREF4655_21137).

Further reactions:
Pyruvate <=> Acetyl-CoA. 2 Reduced ferredoxin + Acetyl-CoA + CO2 + 2 H+ <=> 2 Oxidized ferredoxin + Pyruvate + CoA (R01196, EC 1.2.7.1, 1.2.7.11). Catalysed by pyruvate ferredoxin oxidoreductase alpha subunit: porA (HMPREF4655_21299); pyruvate ferredoxin oxidoreductase beta subunit: HMPREF4655_21300; pyruvate ferredoxin oxidoreductase delta subunit: porD (HMPREF4655_21298); pyruvate ferredoxin oxidoreductase gamma subunit: HMPREF4655_21297; 2-oxoglutarate/2-oxoacid ferredoxin oxidoreductase subunit alpha: oorA (HMPREF4655_21011); 2-oxoglutarate/2-oxoacid ferredoxin oxidoreductase subunit beta: oorB (HMPREF4655_21010).
Pyruvate <=> Acetyl-CoA. Pyruvate + CoA + Oxidized flavodoxin <=> Acetyl-CoA + CO2 + Reduced flavodoxin (R10866, EC 1.2.8.1). Catalysed by pyruvate synthase (flavodoxin) subunit D: porD.
Pyruvate <=> Phosphoenolpyruvate. ATP + Pyruvate + H2O <=> AMP + Phosphoenolpyruvate + Orthophosphate (R00199, EC 2.7.9.2). Catalysed by pyruvate, water dikinase: ppsA (HMPREF4655_20335).
Acetate <=> Acetyl adenylate. ATP + Acetate <=> Diphosphate + Acetyl adenylate (R00316, EC 6.2.1.1). Catalysed by acetyl-CoA synthetase: acsA (HMPREF4655_20646).
Acetyl adenylate <=> Acetyl-CoA. Acetyl adenylate + CoA <=> AMP + Acetyl-CoA (R00236, EC 6.2.1.1). Catalysed by acetyl-CoA synthetase: acsA.
Acetyl-CoA => Acetoacetyl-CoA. 2 Acetyl-CoA <=> CoA + Acetoacetyl-CoA (R00238, EC 2.3.1.9). Catalysed by acetyl-CoA C-acetyltransferase: HMPREF4655_20912.
Acetyl-CoA => Malonyl-CoA. ATP + Acetyl-CoA + HCO3- <=> ADP + Orthophosphate + Malonyl-CoA (R00742, EC 6.4.1.2). Catalysed by acetyl-CoA carboxylase, biotin carboxylase subunit: accC (HMPREF4655_21275); acetyl-CoA carboxylase carboxyl transferase subunit alpha: accA (HMPREF4655_21043); acetyl-CoA carboxylase carboxyl transferase subunit beta: accD (HMPREF4655_21183); acetyl-CoA carboxylase biotin carboxyl carrier protein: accB (HMPREF4655_21274).
(R)-Lactate => Pyruvate. (R)-Lactate + Acceptor <=> Pyruvate + Reduced acceptor (R00297, EC 1.1.99.6). Catalysed by D-lactate dehydrogenase: HMPREF4655_21413.
(S)-Malate <=> Fumarate. (S)-Malate <=> Fumarate + H2O (R01082, EC 4.2.1.2). Catalysed by fumarate hydratase, class II: fumC (HMPREF4655_21515).
Fumarate => Succinate. Quinone + Succinate <=> Hydroquinone + Fumarate (R02164, EC 1.3.5.1). Catalysed by succinate dehydrogenase flavoprotein subunit: HMPREF4655_20432; succinate dehydrogenase iron-sulfur subunit: HMPREF4655_20431; succinate dehydrogenase subunit C: HMPREF4655_20433.
(S)-Malate <=> Oxaloacetate. (S)-Malate + FAD <=> Oxaloacetate + FADH2 (R01257, EC 1.1.5.4). Catalysed by malate dehydrogenase (quinone): mqo (HMPREF4655_20315).
Ethanol <=> Acetaldehyde. Ethanol + NADP+ <=> Acetaldehyde + NADPH + H+ (R00746, EC 1.1.1.2). Catalysed by alcohol dehydrogenase (NADP+): HMPREF4655_21293.
(R)-S-Lactoylglutathione => (R)-Lactate. (R)-S-Lactoylglutathione + H2O <=> Glutathione + (R)-Lactate (R01736, EC 3.1.2.6). Catalysed by hydroxyacylglutathione hydrolase: HMPREF4655_20783.

Compounds on the reference map, across all species:
Pyruvate; Acetyl-CoA; Acetate; Oxaloacetate; Succinate; Formate; Thiamin diphosphate; Phosphoenolpyruvate; Malonyl-CoA; Acetaldehyde; Fumarate; (S)-Malate; (S)-Lactate; Acetyl phosphate; (R)-Lactate; Acetoacetyl-CoA; (S)-Lactaldehyde; Ethanol; Methylglyoxal; (R)-Lactaldehyde; (R)-2-Hydroxybutane-1,2,4-tricarboxylate; (R)-2-Ethylmalate; alpha-Isopropylmalate; Acetylenedicarboxylate; (R)-S-Lactoylglutathione; 2-Hydroxyethylenedicarboxylate; 2-(alpha-Hydroxyethyl)thiamine diphosphate; Acetyl adenylate; 2-Propylmalate; Enzyme N6-(lipoyl)lysine; Enzyme N6-(dihydrolipoyl)lysine; [Dihydrolipoyllysine-residue acetyltransferase] S-acetyldihydrolipoyllysine

Modules complete in this genome:
Phosphate acetyltransferase-acetate kinase pathway, acetyl-CoA => acetate (M00579)
Pyruvate oxidation, pyruvate => acetyl-CoA (M00307)

Related pathways:
Glycolysis / Gluconeogenesis; Citrate cycle (TCA cycle); Fatty acid biosynthesis; Alanine, aspartate and glutamate metabolism; Glycine, serine and threonine metabolism; Valine, leucine and isoleucine biosynthesis; Lysine biosynthesis; Glyoxylate and dicarboxylate metabolism; Propanoate metabolism; Butanoate metabolism; Nicotinate and nicotinamide metabolism
